One subsystem of Latilactobacillus_curvatus_ELA214388_testmultiplegenomes (TheMEMOLab/SalmonMicrobialGenomeAtlas_SMGA), a genome-scale metabolic model of Latilactobacillus curvatus: 6 reactions and 6 genes.
The model file names no subsystems; reactions are grouped by the subsystem or pathway that their identifiers have in BiGG, VMH, KEGG or MetaCyc, so a group may be only a fragment of its pathway.

reaction | equation | compartment | EC | gene rule | PMID
ATP thiamine diphosphotransferase | ATP + Thiamin -> H+ + Thiamine diphosphate + AMP | cytosol | 2.7.6.2 | Latilactobacillus_curvatus_ELA214388__testmultiplegenomes.RAST.CDS.967 | -
ATP 4 amino 5 hydroxymethyl 2 methylpyrimidine 5 phosphotransferase | ATP + 4-Amino-5-hydroxymethyl-2-methylpyrimidine -> ADP + H+ + 4-Amino-2-methyl-5-phosphomethylpyrimidine | cytosol | 2.7.1.49 | (Latilactobacillus_curvatus_ELA214388__testmultiplegenomes.RAST.CDS.1707 or Latilactobacillus_curvatus_ELA214388__testmultiplegenomes.RAST.CDS.247 or Latilactobacillus_curvatus_ELA214388__testmultiplegenomes.RAST.CDS.731) or (Latilactobacillus_curvatus_ELA214388__testmultiplegenomes.RAST.CDS.1707 or Latilactobacillus_curvatus_ELA214388__testmultiplegenomes.RAST.CDS.731) | -
ATP 4 amino 2 methyl 5 phosphomethylpyrimidine phosphotransferase | ATP + H+ + 4-Amino-2-methyl-5-phosphomethylpyrimidine -> ADP + 2-Methyl-4-amino-5-hydroxymethylpyrimidine diphosphate | cytosol | 2.7.4.7 | Latilactobacillus_curvatus_ELA214388__testmultiplegenomes.RAST.CDS.1707 or Latilactobacillus_curvatus_ELA214388__testmultiplegenomes.RAST.CDS.247 or Latilactobacillus_curvatus_ELA214388__testmultiplegenomes.RAST.CDS.731 | -
2 methyl 4 amino 5 hydroxymethylpyrimidine diphosphate 4 methyl 5 2 phosphoethyl thiazole 2 methyl 4 aminopyridine 5 methenyltransferase | 4-Methyl-5-(2-phosphoethyl)-thiazole + 2-Methyl-4-amino-5-hydroxymethylpyrimidine diphosphate -> Diphosphate + Thiamin monophosphate | cytosol | 2.5.1.3 | Latilactobacillus_curvatus_ELA214388__testmultiplegenomes.RAST.CDS.1705 | -
thiamine phosphate diphosphorylase | 2 H+ + 2-Methyl-4-amino-5-hydroxymethylpyrimidine diphosphate + 2-(2-Carboxy-4-methylthiazol-5-yl)ethyl phosphate -> Diphosphate + CO2 + Thiamin monophosphate | cytosol | 2.5.1.3 | Latilactobacillus_curvatus_ELA214388__testmultiplegenomes.RAST.CDS.1705 | -
ATP 4 methyl 5 2 hydroxyethyl thiazole 2 phosphotransferase | ATP + 4-Methyl-5-(2-hydroxyethyl)-thiazole -> ADP + H+ + 4-Methyl-5-(2-phosphoethyl)-thiazole | cytosol | 2.7.1.50 | Latilactobacillus_curvatus_ELA214388__testmultiplegenomes.RAST.CDS.1708 | -

Subsystem: Thiamine metabolism